Cardiolipin Biosynthesis CL(12:0/i-13:0/i-17:0/18:0) (SMP0193454)

Organism: Homo sapiens
Category: Metabolite Pathway / Metabolic

Summary:
Cardiolipin (CL) is an important component of the inner mitochondrial membrane where it constitutes about 20% of the total lipid composition. It is essential for the optimal function of numerous enzymes that are involved in mitochondrial energy metabolism (Wikipedia). Cardiolipin biosynthesis occurs mainly in the mitochondria, but there also exists an alternative synthesis route for CDP-diacylglycerol that takes place in the endoplasmic reticulum. This second route may supplement this pathway. All membrane-localized enzymes are coloured dark green in the image. First, dihydroxyacetone phosphate (or glycerone phosphate) from glycolysis is used by the cytosolic enzyme glycerol-3-phosphate dehydrogenase [NAD(+)] to synthesize sn-glycerol 3-phosphate. Second, the mitochondrial outer membrane enzyme glycerol-3-phosphate acyltransferase esterifies an acyl-group to the sn-1 position of sn-glycerol 3-phosphate to form 1-acyl-sn-glycerol 3-phosphate (lysophosphatidic acid or LPA). Third, the enzyme 1-acyl-sn-glycerol-3-phosphate acyltransferase converts LPA into phosphatidic acid (PA or 1,2-diacyl-sn-glycerol 3-phosphate) by esterifying an acyl-group to the sn-2 position of the glycerol backbone. PA is then transferred to the inner mitochondrial membrane to continue cardiolipin synthesis. Fourth, magnesium-dependent phosphatidate cytidylyltransferase catalyzes the conversion of PA into CDP-diacylglycerol. Fifth, CDP-diacylglycerol--glycerol-3-phosphate 3-phosphatidyltransferase synthesizes phosphatidylglycerophosphate (PGP). Sixth, phosphatidylglycerophosphatase and protein-tyrosine phosphatase dephosphorylates PGP to form phosphatidylglycerol (PG). Last, cardiolipin synthase catalyzes the synthesis of cardiolipin by transferring a phosphatidyl group from a second CDP-diacylglycerol to PG. It requires a divalent metal cation cofactor.

References:
PMID 16678169, PMID 21173190, PMID 22409430, PMID 18238778, PMID 16460752, PMID 24549054, PMID 7772607, PMID 14702039, PMID 17974005